A KEGG organism pathway
Organism: Streptomyces sp. WP-1 (Prokaryotes > Bacteria > Actinomycetota > Streptomyces)
Projected from a reference pathway through KEGG orthologs, so not all of it need apply to this organism.
Only part of this genome's gene assignments is listed here.

[Reaction sequence 1]
(1) D-Fructose 6-phosphate <=> D-Mannose 6-phosphate. D-Mannose 6-phosphate <=> D-Fructose 6-phosphate (R00772, EC 5.3.1.8). Catalysed by mannose-6-phosphate isomerase: manA (QHG49_21295).
(2) D-Mannose 6-phosphate <=> D-Mannose 1-phosphate (R01818, EC 5.4.2.8). Catalysed by mannose-1-phosphate guanylyltransferase / phosphomannomutase: QHG49_29335.
(3) D-Mannose 1-phosphate => GDP-mannose. GTP + D-Mannose 1-phosphate <=> Diphosphate + GDP-mannose (R00885, EC 2.7.7.13). Catalysed by mannose-1-phosphate guanylyltransferase: QHG49_21220; mannose-1-phosphate guanylyltransferase / phosphomannomutase: QHG49_29335.

[Further reactions]
  D-Fructose 6-phosphate => D-Fructose 1,6-bisphosphate. ATP + D-Fructose 6-phosphate <=> ADP + D-Fructose 1,6-bisphosphate (R00756, EC 2.7.1.11). Catalysed by ATP-dependent phosphofructokinase / diphosphate-dependent phosphofructokinase: QHG49_11545.
  D-Fructose 1,6-bisphosphate => D-Fructose 6-phosphate. D-Fructose 1,6-bisphosphate + H2O <=> D-Fructose 6-phosphate + Orthophosphate (R00762, EC 3.1.3.11). Catalysed by fructose-1,6-bisphosphatase II: glpX (QHG49_13190).
  D-Fructose 6-phosphate <=> D-Fructose 1,6-bisphosphate. Diphosphate + D-Fructose 6-phosphate <=> Orthophosphate + D-Fructose 1,6-bisphosphate (R00764, EC 2.7.1.90). Catalysed by ATP-dependent phosphofructokinase / diphosphate-dependent phosphofructokinase: QHG49_11545.
  D-Glyceraldehyde 3-phosphate <=> Glycerone phosphate (R01015, EC 5.3.1.1). Catalysed by triosephosphate isomerase (TIM): tpiA (QHG49_26525).
  D-Fructose 1-phosphate => D-Fructose 1,6-bisphosphate. ATP + D-Fructose 1-phosphate <=> ADP + D-Fructose 1,6-bisphosphate (R13203, EC 2.7.1.56). Catalysed by 1-phosphofructokinase: pfkB (QHG49_33945).
  alpha-D-Glucose <=> D-Fructose (R00878, EC 5.3.1.5). Catalysed by xylose isomerase: xylA (QHG49_30510).
  L-Fuculose 1-phosphate => (S)-Lactaldehyde + Glycerone phosphate. L-Fuculose 1-phosphate <=> Glycerone phosphate + (S)-Lactaldehyde (R02262, EC 4.1.2.17). Catalysed by L-fuculose-phosphate aldolase: QHG49_26915.
  D-Allose 6-phosphate <=> D-Allulose 6-phosphate (R09030, EC 5.3.1.6). Catalysed by ribose 5-phosphate isomerase B: QHG49_23110.

This pathway is Fructose and mannose metabolism - Streptomyces sp. WP-1.
KEGG pathway strw00051
Class: Metabolism > Carbohydrate metabolism

[Modules complete in this genome]
  GDP-Man biosynthesis, Fru-6P => GDP-Man (M01000)
